# Glutathione metabolism - Aliarcobacter butzleri 7h1h
KEGG pathway abl00480
Organism: Aliarcobacter butzleri 7h1h (Prokaryotes > Bacteria > Campylobacterota > Aliarcobacter)
Derived from the reference map by orthology, which does not show that the pathway is active here.
Class: Metabolism > Metabolism of other amino acids

[Reactions]
- Cys-Gly => Glycine + L-Cysteine. Cys-Gly + H2O <=> L-Cysteine + Glycine (R00899, EC 3.4.11.1, 3.4.13.-). Catalysed by leucyl aminopeptidase: A7H1H_0688; dipeptidase D: A7H1H_1301.
- R-S-Cysteinylglycine => S-Substituted L-cysteine + Glycine. R-S-Cysteinylglycine + H2O <=> S-Substituted L-cysteine + Glycine (R04951, EC 3.4.11.1, 3.4.13.-). Catalysed by leucyl aminopeptidase: A7H1H_0688; dipeptidase D: A7H1H_1301.
- NADP+ => NADPH. Isocitrate + NADP+ <=> 2-Oxoglutarate + CO2 + NADPH + H+ (R00267, EC 1.1.1.42). Catalysed by isocitrate dehydrogenase: icd (A7H1H_1310).
- Putrescine => Spermidine. S-Adenosylmethioninamine + Putrescine <=> 5'-Methylthioadenosine + Spermidine (R01920, EC 2.5.1.16). Catalysed by spermidine synthase: speE (A7H1H_0139).
- Cadaverine => Aminopropylcadaverine. S-Adenosylmethioninamine + Cadaverine <=> 5'-Methylthioadenosine + Aminopropylcadaverine (R08359, EC 2.5.1.16). Catalysed by spermidine synthase: speE.
